AGORA2 Staphylococcus aureus subsp aureus IS 122: Naphthalene degradation
Organism: Staphylococcus aureus subsp aureus IS 122
3 reactions and 1 gene.

- 4-Hydroxymethylsalicylate + 2 H+ + NADH + O2 → 4-Hydroxymethylcatechol + CO2 + H2O + NAD+ in the cytosol. salicylate,NADH:oxygen oxidoreductase (EC 1.14.13.1), encoded by IS122_RS07575.
- 2 H+ + m-Cresotic acid + NADH + O2 → 4-Methylcatechol + CO2 + H2O + NAD+ in the cytosol. salicylate,NADH:oxygen oxidoreductase (EC 1.14.13.1), encoded by IS122_RS07575.
- 3-Methylsalicylate + 2 H+ + NADH + O2 → 3-Methylcatechol + CO2 + H2O + NAD+ in the cytosol. salicylate,NADH:oxygen oxidoreductase (EC 1.14.13.1), encoded by IS122_RS07575.